One subsystem of iEco1301_UTI89 (laurashub/BMI206IndividualProject), a genome-scale metabolic model of an organism or community that the file does not name: 10 reactions and 12 genes.

1. alanine racemase, EC 5.1.1.1
   L-Alanine <-> D-Alanine  (cytosol)
   Genes: (UTI89_C4668) or (UTI89_C1386)

2. D-Amino acid dehydrogenase, EC 1.4.99.1
   D-Alanine + FAD + H2O -> FADH2 + Ammonium + Pyruvate  (cytosol)
   Genes: UTI89_C1385

3. L-alanine transaminase, EC 2.6.1.2
   2-Oxoglutarate + L-Alanine <-> L-Glutamate + Pyruvate  (cytosol)
   Genes: NONE

4. aspartate transaminase, EC 2.6.1.1
   2-Oxoglutarate + L-Aspartate <-> L-Glutamate + Oxaloacetate  (cytosol)
   Genes: UTI89_C1007

5. L-asparaginase, EC 3.5.1.1
   L-Asparagine + H2O -> L-Aspartate + Ammonium  (periplasm)
   Genes: UTI89_C3382

6. Valine-pyruvate aminotransferase, EC 2.6.1.66
   3-Methyl-2-oxobutanoate + L-Alanine -> Pyruvate + L-Valine  (cytosol)
   Genes: UTI89_C4155

7. L-asparaginase, EC 3.5.1.1
   L-Asparagine + H2O -> L-Aspartate + Ammonium  (cytosol)
   Genes: (UTI89_C1981) or (UTI89_C0838)

8. asparagine synthase (glutamine-hydrolysing), EC 6.3.5.4
   L-Aspartate + ATP + L-Glutamine + H2O -> AMP + L-Asparagine + L-Glutamate + H+ + Diphosphate  (cytosol)
   Genes: UTI89_C0672

9. asparagine synthetase, EC 6.3.1.1
   L-Aspartate + ATP + Ammonium -> AMP + L-Asparagine + H+ + Diphosphate  (cytosol)
   Genes: UTI89_C4349

10. L-aspartase, EC 4.3.1.1
   L-Aspartate -> Fumarate + Ammonium  (cytosol)
   Genes: UTI89_C4776

Genes: UTI89_C4668, UTI89_C1386, NONE, UTI89_C1981, UTI89_C0838, UTI89_C3382, UTI89_C0672, UTI89_C4349, UTI89_C4776, UTI89_C1007, UTI89_C1385, UTI89_C4155

Subsystem: Alanine and Aspartate Metabolism